One subsystem of Path2Models BMID000000142273, a genome-scale metabolic model of Escherichia coli (strain ATCC 9637 / CCM 2024 / DSM 1116 / NCIMB 8666 / NRRL B-766 / W): 3 reactions and 5 genes.
The model assigns no subsystems; reactions are grouped by the KEGG pathway of their KEGG reaction, so a group may be only a fragment of its pathway. Arrows are two-way because the pipeline did not curate directions.

1. ATP:D-glucose 6-phosphotransferase, EC 2.7.1.1, 2.7.1.2
   H(+) + beta-D-glucose 6-phosphate(2-) + ADP <-> ATP + D-glucopyranose  (intracellular)
   Genes: ECW_m2621

2. FMNH2:NADP+ oxidoreductase, EC 1.5.1.-, 1.5.1.29, 1.5.1.38, 1.5.1.39
   2 H(+) + flavin mononucleotide + NADPH <-> FMNH2 + NADP(+)  (intracellular)
   Genes: ECW_m1047 or ECW_m4144 or MetaCyc_GJE5_4134_MONOMER or MetaCyc_GJE5_1044_MONOMER

3. FMNH2:NAD+ oxidoreductase, EC 1.5.1.-, 1.5.1.29, 1.5.1.39, 1.5.1.41, 1.5.1.42
   2 H(+) + NADH(2-) + flavin mononucleotide <-> FMNH2 + NAD(+)  (intracellular)
   Genes: ECW_m4144 or ECW_m1047

Genes: ECW_m2621, ECW_m1047, ECW_m4144, MetaCyc_GJE5_4134_MONOMER, MetaCyc_GJE5_1044_MONOMER

Subsystem: Butirosin and neomycin biosynthesis